Ubiquinone and other terpenoid-quinone biosynthesis in Helicobacter pylori Shi169
Subsystem of 1163741.3 (emmamglass/PATHGENN), a genome-scale metabolic model of Helicobacter pylori Shi169. It holds 19 reactions and 13 genes.
The model file names no subsystems; reactions are grouped by the subsystem or pathway that their identifiers have in BiGG, VMH, KEGG or MetaCyc, so a group may be only a fragment of its pathway.
The model names genes by KEGG entries, such as hhq:HPSH169_05215. These are probably homologs, not this organism's own genes.

1. 4-hydroxy-3-polyprenylbenzoate carboxy-lyase, EC 4.1.1.-
   2-Polyprenylphenol + CO2 ⇌ 4-Hydroxy-3-polyprenylbenzoate + H+  (cytosol)
   Genes: hhq:HPSH169_05215 or hps:HPSH_07560

2. Polyisopentenylpyrolinate:4-hydroxybenzoate nonaprenyltransferase, EC 2.5.1.-, 2.5.1.39
   Polyprenyl diphosphate + 4-Hydroxybenzoate ⇌ PPi + H+ + 4-Hydroxy-3-polyprenylbenzoate  (cytosol)
   Genes: hhp:HPSH112_06820

3. R08774, EC 2.1.1.201
   2-Polyprenyl-6-methoxy-1,4-benzoquinone + S-Adenosyl-L-methionine ⇌ 2-Polyprenyl-3-methyl-6-methoxy-1,4-benzoquinone + S-Adenosyl-homocysteine + H+  (cytosol)
   Genes: csc:Csac_2481 or hhq:HPSH169_07305

4. S-Adenosyl-L-Methione:Demethylmenaquinone Methyltransferase, EC 2.1.1.163
   2dmmq7 + S-Adenosyl-L-methionine ⇌ S-Adenosyl-homocysteine + H+ + mql7  (cytosol)
   Genes: csc:Csac_2481 or hhq:HPSH169_07305

5. S-adenosyl-L-methione:demethylmenaquinol methyltransferase, EC 2.1.1.163
   Demethylmenaquinol + S-Adenosyl-L-methionine ⇌ S-Adenosyl-homocysteine + H+ + Menaquinol  (cytosol)
   Genes: csc:Csac_2481 or hhq:HPSH169_07305

6. R05614, EC 2.1.1.64
   2-Octaprenyl-3-methyl-5-hydroxy-6-methoxy-1,4-benzoquinone + S-Adenosyl-L-methionine ⇌ Ubiquinone-8 + S-Adenosyl-homocysteine + 3 H+  (cytosol)
   Genes: tig:THII_0670

7. S-Adenosyl-L-Methionine:3-(All-Trans-Octaprenyl)Benzene-1,2-Diol 2-O-Methyltransferase, EC 2.1.1.222
   2-Octaprenyl-6-hydroxyphenol + S-Adenosyl-L-methionine ⇌ 2-Octaprenyl-6-methoxyphenol + S-Adenosyl-homocysteine + H+  (cytosol)
   Genes: tig:THII_0670

8. S-Adenosyl-L-Methionine:3-Polyprenylcatechol 1-O-Methyltransferase;, EC 2.1.1.-, 2.1.1.222
   3-Polyprenylcatechol + S-Adenosyl-L-methionine ⇌ 2-Polyprenyl-6-methoxyphenol + S-Adenosyl-homocysteine + H+  (cytosol)
   Genes: tig:THII_0670

9. R08781, EC 2.1.1.114, 2.1.1.64
   2-Polyprenyl-3-methyl-5-hydroxy-6-methoxy-1,4-benzoquinone + S-Adenosyl-L-methionine ⇌ S-Adenosyl-homocysteine + Q  (cytosol)
   Genes: tig:THII_0670

10. Nadh:Menaquinone Oxidoreductase, EC 1.6.5.2
   mql7 + NADH + H+ ⇌ Menaquinol + NAD  (cytosol)
   Genes: meth:MBMB1_1731

11. rxn03397_c, EC 2.1.1.201
   2-Octaprenyl-6-methoxy-1,4-benzoquinone + S-Adenosyl-L-methionine → 2-Octaprenyl-3-methyl-6-methoxy-1,4-benzoquinone + S-Adenosyl-homocysteine + H+  (cytosol)
   Genes: csc:Csac_2481 or hhq:HPSH169_07305

12. rxn04674, EC 2.1.1.163
   Demethylphylloquinone + S-Adenosyl-L-methionine → S-Adenosyl-homocysteine + H+ + Vitamin K1  (cytosol)
   Genes: csc:Csac_2481 or hhq:HPSH169_07305

13. Nadh:Phylloquinone Oxidoreductase, EC 1.6.5.2
   Vitamin K1 + AH2 ⇌ Phytonadiol + A  (cytosol)
   Genes: meth:MBMB1_1731

14. Tyrosine Transaminase, EC 2.6.1.1, 2.6.1.5, 2.6.1.57
   L-Tyrosine + 2-Oxoglutarate ⇌ L-Glutamate + p-hydroxyphenylpyruvate  (cytosol)
   Genes: hhq:HPSH169_03445 or mdv:C5Q96_00430

15. RXN-2562, EC 2.1.1.95
   delta-Tocopherol + S-Adenosyl-L-methionine → beta-Tocopherol + S-Adenosyl-homocysteine + H+  (cytosol)
   Genes: moc:BB934_00915

16. S-adenosyl-L-methionine:gamma-tocopherol 5-O-methyltransferase, EC 2.1.1.95
   gamma-Tocopherol + S-Adenosyl-L-methionine → Vitamin E + S-Adenosyl-homocysteine + H+  (cytosol)
   Genes: moc:BB934_00915

17. R08588, EC 1.21.-.-
   Dehypoxanthine futalosine → Cyclic de-hypoxanthine futalosine + 2 H+  (cytosol)
   Genes: hps:HPSH_03575 or saf:SULAZ_1656

18. 4-Hydroxybenzoyl-CoA hydrolase, EC 3.1.2.23
   4-Hydroxybenzoyl-CoA + H2O → CoA + H+ + 4-Hydroxybenzoate  (cytosol)
   Genes: ebh:BSEPE_1076

19. All-Trans-Octaprenyl-Diphosphate:4-Hydroxybenzoate 3-Octaprenyltransferase, EC 2.5.1.-, 2.5.1.39
   4-Hydroxybenzoate + Farnesylfarnesylgeraniol → PPi + H+ + 3-Octaprenyl-4-hydroxybenzoate  (cytosol)
   Genes: hhp:HPSH112_06820